One subsystem of BH (cumbof/muODE), a genome-scale metabolic model of an organism or community that the file does not name: 6 reactions and 2 genes.

- L-Alanine <-> D-Alanine in the cytosol. alanine racemase (EC 5.1.1.10, 5.1.1.1), encoded by CP136423_1_1538 or CP136423_1_239.
- L-Glutamine <-> D-Glutamine in the cytosol. glutamine racemase (EC 5.1.1.10, 5.1.1.1), encoded by CP136423_1_1538 or CP136423_1_239.
- L-Serine <-> D-Serine in the cytosol. serine racemase (EC 5.1.1.10, 5.1.1.1), encoded by CP136423_1_1538 or CP136423_1_239.
- Ornithine <-> D-Ornithine in the cytosol. ornithine racemase (EC 5.1.1.10, 5.1.1.1), encoded by CP136423_1_1538 or CP136423_1_239.
- L-Cysteine <-> D-Cysteine in the cytosol. 2-Amino-3-mercaptopropionic acid racemase (EC 5.1.1.10, 5.1.1.1), encoded by CP136423_1_1538 or CP136423_1_239.
- L-Amino acid <-> D-Amino acid in the cytosol. amino-acid racemase (EC 5.1.1.10, 5.1.1.1), encoded by CP136423_1_1538 or CP136423_1_239.

Genes: CP136423_1_1538, CP136423_1_239

Subsystem: L-alanine degradation I